One carbon pool by folate in Anaerococcus mediterraneensis
Subsystem of 1870984.4 (emmamglass/ProbioticsAndWomensHealth), a genome-scale metabolic model of Anaerococcus mediterraneensis. It holds 12 reactions and 7 genes.
The model file names no subsystems; reactions are grouped by the subsystem or pathway that their identifiers have in BiGG, VMH, KEGG or MetaCyc, so a group may be only a fragment of its pathway.
The model names genes by KEGG entries, such as apr:Apre_1253. These are probably homologs, not this organism's own genes.

reaction | equation | compartment | EC | gene rule | PMID
rxn32228_c: 5-Formyltetrahydrofolate Cyclo-Ligase | 5-Formyltetrahydrofolate + ATP → ADP + Phosphate + 5-10-Methenyltetrahydrofolate | cytosol | 6.3.3.2 | apr:Apre_1253 | -
rxn35343_c: N2-Formyl-N1-(5-phospho-D-ribosyl)glycinamide formyltransferase | N-Formyl-GAR + 2 H+ + Tetrahydrofolate ⇌ 5-10-Methenyltetrahydrofolate + GAR + H2O | cytosol | 2.1.2.2 | got:AXE85_04510 | -
rxn35246_c: Methenyltetrahydrofolate Cyclohydrolase | H+ + 10-Formyltetrahydrofolate ⇌ H2O + 5-10-Methenyltetrahydrofolate | cytosol | 3.5.4.9 | apr:Apre_1131 | -
rxn32777_c: Methylenetetrahydrofolate Dehydrogenase (Nadp+) | NADPH + 5-10-Methenyltetrahydrofolate ⇌ 5-10-Methylenetetrahydrofolate + NADP | cytosol | 1.5.1.5 | apr:Apre_1131 | -
rxn30128_c: 10-Formyltetrahydrofolate:L-methionyl-tRNA N-formyltransferase | 10-Formyltetrahydrofolate + L-Methionyl-tRNA ⇌ Tetrahydrofolate + N-Formylmethionyl-tRNA + H+ | cytosol | 2.1.2.9 | exm:U719_10860 or apr:Apre_0663 | -
rxn12649_c: 5,6,7,8-Tetrahydrofolate:Nadp+ Oxidoreductase | Folate + 2 NADPH + 2 H+ ⇌ 2 NADP + Tetrahydrofolate | cytosol | 1.5.1.3 | apr:Apre_1626 | -
rxn30104_c: 5,6,7,8-tetrahydrofolate:NADP+ oxidoreductase | NADP + Tetrahydrofolate ⇌ NADPH + H+ + Dihydrofolate | cytosol | 1.5.1.3 | apr:Apre_1626 | -
rxn01601_c: Dihydrofolate:NAD+ oxidoreductase | NAD + Dihydrofolate ⇌ NADH + H+ + Folate | cytosol | 1.5.1.3 | apr:Apre_1626 | -
rxn14120_c: 5,6,7,8-Tetrahydrofolate:NAD+ oxidoreductase | 2 NAD + Tetrahydrofolate ⇌ 2 NADH + 2 H+ + Folate | cytosol | 1.5.1.3 | apr:Apre_1626 | -
rxn01602_c: Dihydrofolate:NADP+ oxidoreductase | NADP + Dihydrofolate ⇌ NADPH + H+ + Folate | cytosol | 1.5.1.3 | apr:Apre_1626 | -
rxn32434_c: 5,6,7,8-Tetrahydrofolate:NAD+ oxidoreductase | NADH + H+ + Dihydrofolate ⇌ NAD + Tetrahydrofolate | cytosol | 1.5.1.3 | apr:Apre_1626 | -
rxn31923_c: Formate--Tetrahydrofolate Ligase | ATP + Formate + Tetrahydrofolate ⇌ ADP + Phosphate + 10-Formyltetrahydrofolate | cytosol | 6.3.4.3 | gsa:FOC50_00055 | -

Genes: exm:U719_10860, apr:Apre_0663, got:AXE85_04510, apr:Apre_1131, apr:Apre_1253, apr:Apre_1626, gsa:FOC50_00055